A KEGG organism pathway
Organism: Peptoniphilus sp. GNH (Prokaryotes > Bacteria > other Bacillota > Peptoniphilus)
Projected from a reference pathway through KEGG orthologs, so not all of it need apply to this organism.

[Reaction sequence 1]
Step 1: Acetyl-CoA <=> Acetyl phosphate. Acetyl-CoA + Orthophosphate <=> CoA + Acetyl phosphate (R00230, EC 2.3.1.8). Catalysed by phosphate acetyltransferase: pta (LV469_07430).
Step 2: Acetyl phosphate <=> Acetate. ATP + Acetate <=> ADP + Acetyl phosphate (R00315, EC 2.7.2.1). Catalysed by acetate kinase: LV469_01565.

This pathway is Taurine and hypotaurine metabolism - Peptoniphilus sp. GNH.
KEGG pathway amei00430
Class: Metabolism > Metabolism of other amino acids

[Modules complete in this genome]
  Phosphate acetyltransferase-acetate kinase pathway, acetyl-CoA => acetate (M00579)
